One subsystem of AGORA2 Campylobacter coli LMG 9853, a genome-scale metabolic model of Campylobacter coli LMG 9853, version 2.01: 15 reactions and 9 genes.

1. Gamma-Coniceine reductase
   gamma-Coniceine + NADPH <-> Coniine + NADP+  (cytosol)
   Genes: WP_002838182.1

2. hydroxycinnamoyl-CoA:anthocyanidin 3,5-diglucoside 5-O-glucoside-6-O-hydroxycinnamoyltransferase
   Caffeoyl-CoA + Pelargonidin 3,5-di-beta-D-glucoside <-> CoA + H+ + Pelargonidin 3-glucoside 5-caffeoylglucoside  (cytosol)
   Genes: CCO81_RS00900

3. hydroxycinnamoyl-CoA:anthocyanidin 3,5-diglucoside 5-O-glucoside-6-O-hydroxycinnamoyltransferase
   Caffeoyl-CoA + Delphinidin 3,5-diglucoside <-> CoA + Delphinidin 3-glucoside 5-caffoyl-glucoside + H+  (cytosol)
   Genes: CCO81_RS00900

4. hydroxycinnamoyl-CoA:anthocyanidin 3,5-diglucoside 5-O-glucoside-6-O-hydroxycinnamoyltransferase
   4-coumaroyl-CoA(4-) + Pelargonidin 3,5-di-beta-D-glucoside <-> Pelargonidin 3-O-beta-D-glucoside 5-O-(6-coumaroyl-beta-D-glucoside) + CoA  (cytosol)
   Genes: CCO81_RS00900

5. hydroxycinnamoyl-CoA:anthocyanidin 3,5-diglucoside 5-O-glucoside-6-O-hydroxycinnamoyltransferase
   4-coumaroyl-CoA(4-) + Delphinidin 3,5-diglucoside <-> Delphinidin 3-O-beta-D-glucoside 5-O-(6-coumaroyl-beta-D-glucoside) + CoA  (cytosol)
   Genes: CCO81_RS00900

6. hydroxycinnamoyl-CoA:anthocyanidin 3,5-diglucoside 5-O-glucoside-6-O-hydroxycinnamoyltransferase
   Caffeoyl-CoA + Cyanin <-> Cyanidin 3-glucoside 5-caffeoylglucoside + CoA + H+  (cytosol)
   Genes: CCO81_RS00900

7. hydroxycinnamoyl-CoA:anthocyanidin 3,5-diglucoside 5-O-glucoside-6-O-hydroxycinnamoyltransferase
   4-coumaroyl-CoA(4-) + Cyanin <-> Cyanidin 3-O-beta-D-glucoside 5-O-(6-coumaroyl-beta-D-glucoside) + CoA  (cytosol)
   Genes: CCO81_RS00900

8. Malonyl-CoA:anthranilate N-malonyltransferase
   anthranilate + Malonyl-CoA <-> CoA + N-Malonylanthranilate  (cytosol)
   Genes: CCO81_RS02505

9. S-adenosyl-L-methionine:16-methoxy-2,3-dihydro-3-hydroxytabersonine N-methyltransferase
   16-Methoxy-2,3-dihydro-3-hydroxytabersonine + S-Adenosyl-L-methionine <-> S-Adenosyl-L-homocysteine + Deacetoxyvindoline + H+  (cytosol)
   Genes: WP_002783229.1 or CCO81_RS06620

10. S-Adenosyl-L-methionine:5,7,4-trihydroxyflavone 4-O-methyltransferase
   S-Adenosyl-L-methionine + Apigenin <-> Acacetin + S-Adenosyl-L-homocysteine + H+  (cytosol)
   Genes: CCO81_RS04265

11. (R)-mandelate:NAD+ 2-oxidoreductase
   NAD+ + (R)-Mandelate <-> Benzoylformate + H+ + NADH  (cytosol)
   Genes: WP_002804984.1 or CCO81_RS05655

12. (R)-(+)-Citronellal:NAD+ Oxidoreductase
   H2O + NAD+ + (R)-(+)-Citronellal <-> Citronellate + 2 H+ + NADH  (cytosol)
   Genes: WP_002804984.1 or CCO81_RS05655

13. (S)-(-)-Citronellal:NAD+ Oxidoreductase
   H2O + NAD+ + (S)-3,7-Dimethyloct-6-enal <-> Citronellate + 2 H+ + NADH  (cytosol)
   Genes: WP_002804984.1 or CCO81_RS05655

14. violaxanthin-neoxanthin isomerase (epoxide-opening)
   Violaxanthin <-> Neoxanthin  (cytosol)
   Genes: WP_002837588.1

15. violaxanthin-neoxanthin isomerase (epoxide-opening)
   9-cis-Neoxanthin <-> 9-cis-Violaxanthin  (cytosol)
   Genes: WP_002837588.1

Genes: WP_002838182.1, CCO81_RS00900, CCO81_RS02505, WP_002783229.1, CCO81_RS06620, WP_002804984.1, CCO81_RS05655, CCO81_RS04265, WP_002837588.1

Subsystem: Flavonoid, isoflavonoid, and polyphenol metabolism